2775506928_genes (wtscott31/megasphaera-mjr8396c-gem): methylaspartate cycle
Organism: Megasphaera sp. MJR8396C
22 reactions and 7 genes.

1. L-Glutamate:NAD+ oxidoreductase (deaminating), EC 1.4.1.2
   H2O + NAD + L-Glutamate <=> H+ + NH3 + 2-Oxoglutarate + NADH  (cytosol)
   Genes: 2776383332

2. (S)-malate:NAD+ oxidoreductase, EC 1.1.1.37
   NAD + L-Malate <=> H+ + NADH + Oxaloacetate  (cytosol)

3. (S)-malate hydro-lyase (fumarate-forming), EC 4.2.1.2
   L-Malate <=> H2O + Fumarate  (cytosol)
   Genes: 2776383191

4. citrate hydroxymutase, EC 4.2.1.3
   Citrate <=> Isocitrate  (cytosol)
   Genes: 2776381977

5. Isocitrate:NADP+ oxidoreductase (decarboxylating), EC 1.1.1.42
   NADP + Isocitrate => CO2 + NADPH + 2-Oxoglutarate  (cytosol)
   Genes: 2776381975

6. Isocitrate:NADP+ oxidoreductase (decarboxylating), EC 1.1.1.42
   NADP + Isocitrate <=> H+ + NADPH + Oxalosuccinate  (cytosol)
   Genes: 2776381975

7. oxalosuccinate carboxy-lyase (2-oxoglutarate-forming), EC 1.1.1.42
   H+ + Oxalosuccinate => CO2 + 2-Oxoglutarate  (cytosol)
   Genes: 2776381975

8. Isocitrate:NADP+ oxidoreductase, EC 1.1.1.42
   NADP + D-threo-Isocitric acid <=> H+ + NADPH + Oxalosuccinate  (cytosol)
   Genes: 2776381975

9. Isocitrate:NADP+ oxidoreductase, EC 1.1.1.42
   NADP + D-erythro-Isocitric acid <=> H+ + NADPH + Oxalosuccinate  (cytosol)
   Genes: 2776381975

10. isocitrate hydro-lyase (cis-aconitate-forming), EC 4.2.1.3
   Isocitrate <=> H2O + cis-Aconitate  (cytosol)
   Genes: 2776381977

11. citrate hydro-lyase (cis-aconitate-forming), EC 4.2.1.3
   Citrate <=> H2O + cis-Aconitate  (cytosol)
   Genes: 2776381977

12. isocitrate hydro-lyase (cis-aconitate-forming), EC 4.2.1.3
   D-threo-Isocitric acid <=> H2O + cis-Aconitate  (cytosol)
   Genes: 2776381977

13. isocitrate hydro-lyase (cis-aconitate-forming), EC 4.2.1.3
   D-erythro-Isocitric acid <=> H2O + cis-Aconitate  (cytosol)
   Genes: 2776381977

14. Propanoyl-CoA:carbon-dioxide ligase (ADP-forming), EC 6.4.1.3
   ATP + H2CO3 + Propionyl-CoA => Phosphate + H+ + ADP + D-methylmalonyl-CoA  (cytosol)
   Genes: 2776383247

15. Itaconate:CoA ligase (ADP-forming), EC 6.2.1.5
   H+ + ATP + CoA + Itaconate <=> Phosphate + ADP + Itaconyl-CoA  (cytosol)

16. butanoyl-CoA:carbon-dioxide ligase (ADP-forming), EC 6.4.1.3
   4 H+ + ATP + H2CO3 + Butyryl-CoA => Phosphate + ADP + Ethylmalonyl-CoA  (cytosol)
   Genes: 2776383247

17. citrate hydroxymutase, EC 4.2.1.3
   Citrate <=> D-threo-Isocitric acid  (cytosol)
   Genes: 2776381977

18. Isocitrate:NADP+ oxidoreductase (decarboxylating), EC 1.1.1.42
   NADP + D-threo-Isocitric acid => CO2 + NADPH + 2-Oxoglutarate  (cytosol)
   Genes: 2776381975

19. citrate hydroxymutase, EC 4.2.1.3
   Citrate <=> D-erythro-Isocitric acid  (cytosol)
   Genes: 2776381977

20. Isocitrate:NADP+ oxidoreductase (decarboxylating), EC 1.1.1.42
   NADP + D-erythro-Isocitric acid => CO2 + NADPH + 2-Oxoglutarate  (cytosol)
   Genes: 2776381975

21. Succinate:CoA ligase (ADP-forming), EC 6.2.1.5
   ATP + CoA + Succinate <=> Phosphate + ADP + Succinyl-CoA  (cytosol)

22. succinyl-CoA:mesaconate CoA-transferase, EC 2.8.3.26
   H+ + Succinyl-CoA + Mesaconate => Succinate + Mesaconyl-CoA  (cytosol)
   Genes: 2776381232 or 2776381414